One subsystem of Pseudomonas_aeruginosa_W70332_SEED_model (liaochen1988/Source_code_for_Pseudomonas_Metabolomics_Paper), a genome-scale metabolic model of Pseudomonas aeruginosa: 3 reactions and 5 genes.
The model file names no subsystems; reactions are grouped by the subsystem or pathway that their identifiers have in BiGG, VMH, KEGG or MetaCyc, so a group may be only a fragment of its pathway.

1. rxn07680, EC 1.1.1.211, 1.1.1.35
   NAD + 3-Hydroxy-OPC8-CoA <-> NADH + H+ + 3-Oxo-OPC8-CoA  (cytosol_0)
   Genes: fig|287.6630.peg.3871 or fig|287.6630.peg.2049 or fig|287.6630.peg.5947 or fig|287.6630.peg.3748 or fig|287.6630.peg.2783

2. rxn07688, EC 1.1.1.211, 1.1.1.35
   NAD + 3-Hydroxy-OPC4-CoA <-> NADH + H+ + 3-Oxo-OPC4-CoA  (cytosol_0)
   Genes: fig|287.6630.peg.5947 or fig|287.6630.peg.3871 or fig|287.6630.peg.2049 or fig|287.6630.peg.3748 or fig|287.6630.peg.2783

3. rxn07684, EC 1.1.1.211, 1.1.1.35
   NAD + 3-Hydroxy-OPC6-CoA <-> NADH + H+ + 3-Oxo-OPC6-CoA  (cytosol_0)
   Genes: fig|287.6630.peg.2049 or fig|287.6630.peg.3871 or fig|287.6630.peg.5947 or fig|287.6630.peg.3748 or fig|287.6630.peg.2783

Subsystem: alpha-Linolenic acid metabolism